One subsystem of GCA_006742065.1 (dienerlab/2026_strain_course), a genome-scale metabolic model of an organism or community that the file does not name: 7 reactions and 2 genes.

1. Succinate:CoA ligase (ADP-forming), EC 6.2.1.5
   ATP + CoA + Succinate ⇌ Phosphate + ADP + Succinyl-CoA  (cytosol)
   KEGG R00405; MetaNetX MNXR104635

2. (S)-malate hydro-lyase (fumarate-forming), EC 4.2.1.2
   L-Malate ⇌ H2O + Fumarate  (cytosol)
   Genes: AP019716_1_2551
   KEGG R01082; MetaNetX MNXR99705

3. Itaconate:CoA ligase (ADP-forming), EC 6.2.1.5
   H+ + ATP + CoA + Itaconate ⇌ Phosphate + ADP + Itaconyl-CoA  (cytosol)
   KEGG R02404; MetaNetX MNXR100884

4. Pyruvate:carbon-dioxide ligase (ADP-forming), EC 6.4.1.1
   Pyruvate + ATP + H2CO3 → Phosphate + H+ + ADP + Oxaloacetate  (cytosol)
   Genes: AP019716_1_1164
   KEGG R00344; MetaNetX MNXR102391

5. pyruvate ferredoxin oxidoreductase, EC 1.2.7.1
   H+ + CO2 + Acetyl-CoA + 2 Reducedferredoxin ⇌ Pyruvate + CoA + 2 Oxidizedferredoxin  (cytosol)

6. PDH2, EC 1.2.7.1
   2 H+ + Pyruvate + CoA + FMN → CO2 + Acetyl-CoA + FMNH2  (cytosol)

7. 2-oxobutanoate:ferredoxin 2-oxidoreductase (CoA-propionylating), EC 1.2.7.1
   CoA + 2-Oxobutyrate + 2 Oxidizedferredoxin → H+ + CO2 + Propionyl-CoA + 2 Reducedferredoxin  (cytosol)

Subsystem: incomplete reductive TCA cycle